SRR9221928.asm1 (Gibbons-Lab/2021_microbiome_course_data): Polyprenyl Metabolism
Organism: an organism or community that the file does not name
6 reactions and 3 genes.
The model file names no subsystems; reactions are grouped by the subsystem or pathway that their identifiers have in BiGG, VMH, KEGG or MetaCyc, so a group may be only a fragment of its pathway.

- Farnesyl diphosphate + 7 Isopentenyl diphosphate => (E,E,E,E,E,E,E,Z,Z) Decaprenyl diphosphate + 7 Diphosphate in the cytosol. DCPDPS, no gene assigned.
- (E,E,E,E,E,E,E,Z,Z) Decaprenyl diphosphate + Isopentenyl diphosphate + H+ => Diphosphate + Undecaprenyl diphosphate in the cytosol. UDPDPS2, encoded by k141_368_222.
- Farnesyl diphosphate + 7 Isopentenyl diphosphate => All trans Decaprenyl diphosphate + 7 Diphosphate in the cytosol. Decaprenyl synthase (EC 2.5.1.91), encoded by k141_136_102 or k141_368_222.
- All trans Decaprenyl diphosphate + Isopentenyl diphosphate + H+ => Diphosphate + Undecaprenyl diphosphate in the cytosol. Undecaprenyl-diphosphate synthase, encoded by k141_368_222.
- Geranylgeranyl diphosphate + 7 Isopentenyl diphosphate + H+ => 7 Diphosphate + Undecaprenyl diphosphate in the cytosol. IPDPUDCT, encoded by k141_368_222.
- 2-C-methyl-D-erythritol 2,4-cyclodiphosphate + H+ => 1-hydroxy-2-methyl-2-(E)-butenyl 4-diphosphate + H2O in the cytosol. 2C-methyl-D-erythritol 2,4 cyclodiphosphate dehydratase, encoded by k141_393_84.